One subsystem of AGORA2 Bacillus subtilis subsp subtilis str BSP1, a genome-scale metabolic model of Bacillus subtilis subsp subtilis str BSP1, version 2.01: 25 reactions and 12 genes.

1. Alpha-Amylase, Extracellular (Strch1 -> Strch2)
   8 H2O + starch, structure 1 (1,6-{7[1,4-Glc], 4[1,4-Glc]}) -> 8 D-glucose + starch, structure 2 (1,6-{2[1,4-Glc], [1,4-Glc]})  (extracellular space)
   MetaNetX MNXR95832

2. Oligo-1, 6-Glucosidase (Strch2 ->Strch3), Extracellular
   H2O + starch, structure 2 (1,6-{2[1,4-Glc], [1,4-Glc]}) -> D-glucose + Maltose  (extracellular space)
   MetaNetX MNXR102084

3. Alpha-Amylase, Extracellular (Glygn2 -> Glygn4)
   glycogen, structure 2 (glycogenin-1,6-{7[1,4-Glc], 4[1,4-Glc]}) + 8 H2O -> 8 D-glucose + glycogen, structure 4 (glycogenin-1,6-{2[1,4-Glc], [1,4-Glc]})  (extracellular space)
   MetaNetX MNXR95833

4. Oligo-1, 6-Glucosidase (Glygn4 -> Glygn5), Extracellular
   glycogen, structure 4 (glycogenin-1,6-{2[1,4-Glc], [1,4-Glc]}) + H2O -> D-glucose + glycogen, structure 5 (glycogenin-2[1,4-Glc])  (extracellular space)
   MetaNetX MNXR102083

5. Glucoamylase, Extracellular (Glygn5 -> Malt)
   glycogen, structure 5 (glycogenin-2[1,4-Glc]) + H2O -> Tyr-194 of apo-glycogenin protein (primer for glycogen synthesis) + Maltose  (extracellular space)
   MetaNetX MNXR100033

6. 1,4-beta-D-Glucan glucohydrolase, EC 3.2.1.21
   cellobiose + H2O -> 2 D-glucose  (cytosol)
   Genes: A7A1_RS17575 or A7A1_RS18820
   MetaNetX MNXR6106

7. beta-glucosidase (methyl-alpha-D-glucoside), EC 3.2.1.21
   H2O + alpha-Methyl-D-glucoside <-> D-glucose + methanol  (cytosol)
   Genes: A7A1_RS17575 or A7A1_RS18820
   MetaNetX MNXR94312

8. beta-glucosidase, EC 3.2.1.21
   H2O + beta-Methylglucoside <-> D-glucose + methanol  (cytosol)
   Genes: A7A1_RS18820 or A7A1_RS17575
   MetaNetX MNXR94313

9. Maltose phosphorylase, EC 2.4.1.8
   Maltose + phosphate <-> beta D-Glucose 1-phosphate + D-glucose  (cytosol)
   Genes: A7A1_RS03435 and unknown gene
   MetaNetX MNXR93724

10. alpha,alpha-Trehalose:orthophosphate beta-D-glucosyltransferase, EC 2.4.1.64
   phosphate + Trehalose <-> beta D-Glucose 1-phosphate + D-glucose  (cytosol)
   Genes: A7A1_RS03435 and unknown gene
   MetaNetX MNXR93767

11. Maltodextrin glucosidase (dextrin), EC 3.2.1.20
   Dextrin + 5 H2O -> 6 D-glucose  (cytosol)
   Genes: A7A1_RS19135 or A7A1_RS03440
   MetaNetX MNXR94314

12. beta-fructofuranosidase, EC 3.2.1.26
   H2O + Sucrose 6-phosphate -> D-Fructose + D-Glucose 6-phosphate  (cytosol)
   MetaNetX MNXR82862

13. glycogen synthase (ADPGlc), EC 2.4.1.21
   ADP alpha-D-glucoside(2-) -> ADP + Glycogen + H+  (cytosol)
   Genes: A7A1_RS05455
   MetaNetX MNXR80378

14. glycogen phosphorylase
   Glycogen + phosphate -> D-Glucose 1-phosphate  (cytosol)
   Genes: A7A1_RS05460
   MetaNetX MNXR93939

15. Glucose-1-phosphate cytidylyltransferase (EC 2.7.7.33)
   CTP + D-Glucose 1-phosphate + H+ <-> CDPglucose + Diphosphate  (cytosol)
   Genes: A7A1_RS16835
   MetaNetX MNXR71287

16. Isomaltose 6-alpha-D-glucanohydrolase, EC 3.2.1.10
   H2O + Isomaltose, Brachiose -> 2 D-glucose  (cytosol)
   Genes: A7A1_RS03440 or A7A1_RS19135
   MetaNetX MNXR93734

17. maltose-6-phosphate hydrolase, EC 3.2.1.122
   H2O + Maltose 6-phosphate -> D-Glucose 6-phosphate + D-glucose  (cytosol)
   Genes: A7A1_RS16390
   MetaNetX MNXR93691

18. Maltodextrin glucosidase (maltoheptaose), EC 3.2.1.1
   H2O + maltoheptaose -> D-glucose + Maltohexaose  (cytosol)
   Genes: A7A1_RS19135 or A7A1_RS03440
   MetaNetX MNXR94230

19. Maltodextrin glucosidase (maltohexaose), EC 3.2.1.1
   H2O + Maltohexaose -> D-glucose + maltopentaose  (cytosol)
   Genes: A7A1_RS19135 or A7A1_RS03440
   MetaNetX MNXR94229

20. Maltodextrin glucosidase (maltopentaose), EC 3.2.1.1
   H2O + maltopentaose -> D-glucose + Maltotetraose  (cytosol)
   Genes: A7A1_RS19135 or A7A1_RS03440
   MetaNetX MNXR93798

21. Maltodextrin glucosidase (maltotetraose), EC 3.2.1.1
   H2O + Maltotetraose -> D-glucose + maltotriose  (cytosol)
   Genes: A7A1_RS03440 or A7A1_RS19135
   MetaNetX MNXR94228

22. Maltodextrin Glucosidase (Maltotriose), EC 3.2.1.20
   H2O + maltotriose -> D-glucose + Maltose  (cytosol)
   Genes: A7A1_RS03440 or A7A1_RS19135
   MetaNetX MNXR101619

23. Alpha-Glucosidase, EC 3.2.1.20
   H2O + Maltose -> 2 D-glucose  (cytosol)
   Genes: (A7A1_RS19135 or A7A1_RS03440) or A7A1_RS05150
   KEGG R00028; MetaNetX MNXR101350

24. maltose O-acetyltransferase, EC 2.3.1.79
   Acetyl-CoA + Maltose <-> Acetyl-maltose + CoA  (cytosol)
   Genes: A7A1_RS00115
   MetaNetX MNXR3392

25. trehalose-6-phosphate hydrolase, EC 3.2.1.93
   H2O + alpha,alpha-Trehalose 6-phosphate -> D-Glucose 6-phosphate + D-glucose  (cytosol)
   Genes: A7A1_RS16580
   MetaNetX MNXR93690

Genes: A7A1_RS17575, A7A1_RS18820, A7A1_RS19135, A7A1_RS03440, A7A1_RS16835, A7A1_RS05460, A7A1_RS05455, A7A1_RS05150, A7A1_RS16390, A7A1_RS00115, A7A1_RS03435, A7A1_RS16580

Subsystem: Starch and sucrose metabolism